AGORA2 Escherichia coli KTE233: Vitamin B6 metabolism
Organism: Escherichia coli KTE233
14 reactions and 19 genes.

1. Erythrose 4-phosphate dehydrogenase (E4PD), EC 1.2.1.72
   D-Erythrose 4-phosphate + H2O + NAD+ <-> 4-Phospho-D-erythronate + 2 H+ + NADH  (cytosol)
   Genes: 1181777.3.4054.peg

2. Erythronate 4-phosphate (4per) dehydrogenase (PERD), EC 1.1.1.290
   4-Phospho-D-erythronate + NAD+ <-> H+ + NADH + 2-Oxo-3-hydroxy-4-phosphobutanoate  (cytosol)
   Genes: 1181777.3.338_3.peg or 1181777.3.3651_4.peg

3. O-Phospho-4-hydroxy-L-threonine:2-oxoglutarate aminotransferase (OHPBAT), EC 2.6.1.52
   L-glutamate + 2-Oxo-3-hydroxy-4-phosphobutanoate <-> 2-Oxoglutarate + O-Phospho-4-hydroxy-L-threonine  (cytosol)
   Genes: 1181777.3.3523.peg

4. 4-Hydroxy-L-threonine synthase (4HTHRS), EC 4.2.3.1
   H2O + O-Phospho-4-hydroxy-L-threonine -> 4-Hydroxy-L-threonine + phosphate  (cytosol)
   Genes: WP_000781063.1 or A191_RS10510

5. NAD-dependent threonine 4-phosphate dehydrogenase (PHTHRDH), EC 1.1.1.262
   NAD+ + O-Phospho-4-hydroxy-L-threonine <-> 2-Amino-3-oxo-4-phosphonooxybutyrate + H+ + NADH  (cytosol)
   Genes: 1181777.3.2636_6.peg

6. 4-hydroxythreonine-4-phosphate dehydrogenase (AMOPBHL), EC 1.1.1.262
   2-Amino-3-oxo-4-phosphonooxybutyrate + H+ -> 3-Amino-2-oxopropyl phosphate + CO2  (cytosol)
   Genes: A191_RS10275 or WP_000241253.1

7. pyridoxine 5-phosphate synthase (PDX5PSYN), EC 2.6.99.2
   3-Amino-2-oxopropyl phosphate + 1-deoxy-D-xylulose 5-phosphate -> 2 H2O + H+ + Pyridoxine 5-phosphate + phosphate  (cytosol)
   Genes: 1181777.3.572.peg

8. Pyridoxine 5-Phosphate Oxidase (PDX5PO), EC 1.4.3.5
   O2 + Pyridoxine 5-phosphate -> Hydrogen peroxide + Pyridoxal 5-phosphate  (cytosol)
   Genes: 1181777.3.4292.peg

9. pyridoxine 5-phosphate oxidase (anaerboic (PDX5PO2), EC 1.4.3.5
   NAD+ + Pyridoxine 5-phosphate -> H+ + NADH + Pyridoxal 5-phosphate  (cytosol)

10. 4-(phosphonooxy)threonine:NAD oxidoreductase (POTOR)
   NAD+ + O-Phospho-4-hydroxy-L-threonine <-> 3-Amino-2-oxopropyl phosphate + CO2 + NADH  (cytosol)
   Genes: A191_RS10275 or WP_000241253.1

11. Pyridoxamine Kinase (PYDAMK), EC 2.7.1.35
   ATP + Pyridoxamine -> ADP + H+ + Pyridoxamine 5-phosphate  (cytosol)
   Genes: (A191_RS20765 or A191_RS02595 or WP_001548597.1) or (WP_000241660.1 or A191_RS10515)

12. Pyridoxamine 5-Phosphate Oxidase (PYAM5POr), EC 1.4.3.5
   H2O + O2 + Pyridoxamine 5-phosphate -> Hydrogen peroxide + Ammonium + Pyridoxal 5-phosphate  (cytosol)
   Genes: A191_RS02585

13. Pyridoxal Kinase (PYDXK), EC 2.7.1.35
   ATP + Pyridoxal -> ADP + H+ + Pyridoxal 5-phosphate  (cytosol)
   Genes: 1181777.3.427_11.peg or 1181777.3.4290_11.peg

14. Pyridoxine Kinase (PYDXNK), EC 2.7.1.35
   ATP + Pyridoxine -> ADP + H+ + Pyridoxine 5-phosphate  (cytosol)
   Genes: (A191_RS02595 or WP_001548597.1 or A191_RS20765) or (A191_RS10515 or WP_000241660.1)

Genes: WP_000781063.1, A191_RS10510, A191_RS10275, WP_000241253.1, 1181777.3.4054.peg, 1181777.3.3523.peg, 1181777.3.4292.peg, 1181777.3.572.peg, 1181777.3.338_3.peg, 1181777.3.3651_4.peg, 1181777.3.2636_6.peg, A191_RS02585, A191_RS20765, A191_RS02595, WP_001548597.1, WP_000241660.1, A191_RS10515, 1181777.3.427_11.peg, 1181777.3.4290_11.peg